Pyrimidine catabolism in Treponema denticola ATCC 33520
Subsystem of AGORA2 Treponema denticola ATCC 33520, a genome-scale metabolic model of Treponema denticola ATCC 33520, version 2.01. It holds 11 reactions and 5 genes.

1. DCMP Deaminase (DCMPDA), EC 3.5.4.12
   dCMP + H2O + H+ <-> dUMP + Ammonium  (cytosol)
   Genes: HMPREF9722_RS05640

2. 5-Nucleotidase (dUMP) (NTD1), EC 3.1.3.5, 3.1.3.89
   dUMP + H2O -> Deoxyuridine + phosphate  (cytosol)
   Genes: HMPREF9722_RS05375

3. DUTP Diphosphatase (DUTPDP), EC 3.6.1.-, 3.6.1.23, 3.6.1.9
   dUTP + H2O -> dUMP + H+ + Diphosphate  (cytosol)
   Genes: HMPREF9722_RS10875

4. 5-Nucleotidase (UMP) (NTD2), EC 3.1.3.5
   H2O + UMP -> phosphate + Uridine  (cytosol)
   Genes: HMPREF9722_RS05375

5. Pyrimidine-Nucleoside Phosphorylase (Uracil) (PYNP2r), EC 2.4.2.2, 2.4.2.3
   phosphate + Uridine <-> alpha-D-Ribose 1-phosphate + uracil  (cytosol)
   Genes: HMPREF9722_RS05650

6. pyrimidine nucleoside phosphorylase cytosine (PYNP1r), EC 2.4.2.2
   cytosine + alpha-D-Ribose 1-phosphate <-> Cytidine + phosphate  (cytosol)
   Genes: HMPREF9722_RS05650

7. Cytidine Deaminase (CYTD), EC 3.5.4.5
   Cytidine + H2O + H+ -> Ammonium + Uridine  (cytosol)
   Genes: HMPREF9722_RS06820

8. 5-Nucleotidase (dCMP) (NTD3), EC 3.1.3.5, 3.1.3.89
   dCMP + H2O -> Deoxycytidine + phosphate  (cytosol)
   Genes: HMPREF9722_RS05375

9. Deoxycytidine Deaminase (DCYTD), EC 3.5.4.5
   Deoxycytidine + H2O + H+ -> Deoxyuridine + Ammonium  (cytosol)
   Genes: HMPREF9722_RS06820

10. 5-Nucleotidase (CMP) (NTD4), EC 3.1.3.5, 3.1.3.91
   CMP + H2O -> Cytidine + phosphate  (cytosol)
   Genes: HMPREF9722_RS05375

11. 5-Nucleotidase (dTMP) (NTD5), EC 3.1.3.35, 3.1.3.5, 3.1.3.89
   dTMP + H2O -> phosphate + Thymidine  (cytosol)
   Genes: HMPREF9722_RS05375